Path2Models BMID000000140347: Dioxin degradation
Organism: Aggregatibacter actinomycetemcomitans ANH9381
1 reaction and 2 genes.
The model assigns no subsystems; reactions are grouped by the KEGG pathway of their KEGG reaction, so a group may be only a fragment of its pathway. Arrows are two-way because the pipeline did not curate directions.

1. acetaldehyde:NAD+ oxidoreductase (CoA-acetylating), EC 1.2.1.10
   H(+) + NADH(2-) + acetyl-CoA(4-) <-> CoA + acetaldehyde + NAD(+)  (intracellular)
   Genes: ANH9381_2191 or MetaCyc_GHNV_2098_MONOMER
   KEGG R00228

Genes: ANH9381_2191, MetaCyc_GHNV_2098_MONOMER